One subsystem of Nostoc-punctiforme (paromita98/RECONSTRUCTION-OF-GENOME-SCALE-METABOLIC-MODEL), a genome-scale metabolic model of Nostoc punctiforme: 7 reactions and 2 genes.

- H2O + NAD + 2-Oxopropanal => 2 H+ + Pyruvate + NADH in the cytosol. Pyruvaldehyde:NAD+ oxidoreductase (EC 1.2.1.22), encoded by NC_010628_1_1438427_1439863 or NC_010628_1_6551287_6552795.
- H2O + NAD + L-Lactaldehyde => 2 H+ + NADH + L-Lactate in the cytosol. (S)-lactaldehyde:NAD+ oxidoreductase (EC 1.2.1.21), encoded by NC_010628_1_1438427_1439863 or NC_010628_1_6551287_6552795.
- NAD + L-Rhamnofuranose <=> H+ + NADH + L-Rhamno-1,4-lactone in the cytosol. L-Rhamnofuranose:NAD+ 1-oxidoreductase (EC 1.1.1.173), no gene assigned.
- H2O + L-Rhamno-1,4-lactone <=> H+ + L-Rhamnonate in the cytosol. L-rhamno-1,4-lactone lactonohydrolase (EC 3.1.1.65), no gene assigned.
- L-Rhamnonate => H2O + 2-Dehydro-3-deoxy-L-rhamnonate in the cytosol. L-Rhamnonate hydro-lyase (EC 4.2.1.90), no gene assigned.
- NAD + L-Fucose <=> H+ + NADH + L-Fucono-1,5-lactone in the cytosol. L-fucose:NAD+ 1-oxidoreductase (EC 1.1.1.173), no gene assigned.
- H2O + L-Fucono-1,5-lactone => H+ + L-Fuconate in the cytosol. L-fuconolactone hydrolase (EC 3.1.1.65), no gene assigned.

Genes: NC_010628_1_1438427_1439863, NC_010628_1_6551287_6552795

Subsystem: L-rhamnose degradation II